630129.0 (lanl/friendlyNets): Folate biosynthesis
Organism: Bifidobacterium catenulatum subsp. kashiwanohense
13 reactions and 6 genes.
The model file names no subsystems; reactions are grouped by the subsystem or pathway that their identifiers have in BiGG, VMH, KEGG or MetaCyc, so a group may be only a fragment of its pathway.

1. GTP 8,9-hydrolase, EC 3.5.4.16
   H2O + GTP → Formamidopyrimidine nucleoside triphosphate  (cytosol)
   Genes: WP_144090729.1

2. formamidopyrimidine nucleoside triphosphate amidohydrolase, EC 3.5.4.16
   Formamidopyrimidine nucleoside triphosphate + H2O ⇌ Formate + 2,5-Diaminopyrimidine nucleoside triphosphate + H+  (cytosol)
   Genes: WP_144090729.1

3. 2,5-Diaminopyrimidine nucleoside triphosphate mutase, EC 3.5.4.16
   2,5-Diaminopyrimidine nucleoside triphosphate ⇌ 2,5-Diamino-6-(5'-triphosphoryl-3',4'-trihydroxy-2'-oxopentyl)- amino-4-oxopyrimidine  (cytosol)
   Genes: WP_144090729.1

4. 2-Amino-4-hydroxy-6-(erythro-1,2,3-trihydroxypropyl) dihydropteridine triphosphate hydrolase, EC 3.5.4.16
   2,5-Diamino-6-(5'-triphosphoryl-3',4'-trihydroxy-2'-oxopentyl)- amino-4-oxopyrimidine → 7,8-Dihydroneopterin 3'-triphosphate + H2O  (cytosol)
   Genes: WP_033501235.1 or WP_144090729.1

5. 2-Amino-4-hydroxy-6-(erythro-1,2,3-trihydroxypropyl) dihydropteridine triphosphate phosphohydrolase (alkaline optimum), EC 3.1.3.1
   3 H2O + 7,8-Dihydroneopterin 3'-triphosphate → 3 Phosphate + 3 H+ + Dihydroneopterin  (cytosol)
   Genes: WP_154304269.1

6. 2-amino-4-hydroxy-6-(D-erythro-1,2,3-trihydroxypropyl)-7,8-dihydropteridine glycolaldehyde-lyase, EC 4.1.2.25
   Dihydroneopterin ⇌ Glycolaldehyde + 6-hydroxymethyl dihydropterin  (cytosol)
   Genes: WP_193564509.1

7. ATP:2-amino-4-hydroxy-6-hydroxymethyl-7,8-dihydropteridine 6'-pyrophosphotransferase, EC 2.7.6.3
   ATP + 6-hydroxymethyl dihydropterin → AMP + H+ + 2-Amino-4-hydroxy-6-hydroxymethyl-7-8-dihydropteridinediphosphate  (cytosol)
   Genes: WP_193564509.1

8. 2-amino-4-hydroxy-6-hydroxymethyl-7,8-dihydropteridine-diphosphate:4-aminobenzoate 2-amino-4-hydroxydihydropteridine-6-methenyltransferase, EC 2.5.1.15
   ABEE + 2-Amino-4-hydroxy-6-hydroxymethyl-7-8-dihydropteridinediphosphate → PPi + H+ + Dihydropteroate  (cytosol)
   Genes: WP_154303548.1 or WP_193564509.1

9. 2-amino-4-hydroxy-6-hydroxymethyl-7,8-dihydropteridine:4-aminobenzoate 2-amino-4-hydroxydihydropteridine-6-methenyltransferase, EC 2.5.1.15
   ABEE + 6-hydroxymethyl dihydropterin ⇌ H2O + Dihydropteroate  (cytosol)
   Genes: WP_154303548.1 or WP_193564509.1

10. 7,8-dihydropteroate:L-glutamate ligase (ADP-forming), EC 6.3.2.12, 6.3.2.17
   ATP + L-Glutamate + Dihydropteroate → ADP + Phosphate + H+ + Dihydrofolate  (cytosol)
   Genes: WP_142421525.1 and WP_142421525.1

11. chorismate:L-glutamine aminotransferase, EC 2.6.1.85
   L-Glutamine + Chorismate → L-Glutamate + ADC  (cytosol)

12. Tetrahydrofolate:L-glutamate gamma-ligase (ADP-forming), EC 6.3.2.17
   ATP + L-Glutamate + Tetrahydrofolate → THF-L-glutamate + ADP + Phosphate + H+  (cytosol)
   Genes: WP_142421525.1

13. 4-amino-4-deoxychorismate pyruvate-lyase, EC 4.1.3.38
   ADC → Pyruvate + H+ + ABEE  (cytosol)

Genes: WP_154303548.1, WP_193564509.1, WP_033501235.1, WP_144090729.1, WP_154304269.1, WP_142421525.1